Mannose type O-glycan biosynthesis - Mycobacterium tuberculosis variant africanum
KEGG pathway maf00515
Organism: Mycobacterium tuberculosis variant africanum (Prokaryotes > Bacteria > Actinomycetota > Mycobacterium)
The steps and any description are KEGG's general ones. This genome's genes are matched to them by orthology.
Class: Metabolism > Glycan biosynthesis and metabolism

Biosynthesis of mammalian O-mannosyl glycans is initiated by the transfer of mannose from mannose-P-Dol to serine or threonine residue, followed by extensions with N-acetylglucosamine (GlcNAc) and galactose (Gal) to generate core M1, M2 and M3 glycans. Core M1 and M2 glycans can then be further attached by fucose residues, sialic acid terminals and sulfatded glucuroinc acid terminals. Core M3 glycan is involved in the synthesis of alpha-dystroglycan, a heavily glycosylated protein found in muscle and brain tissues. Core M3 glycan contains a tandem repeat of ribitol 5-phosphate (Rbo5P) and -alpha3-GlcA-beta3-Xyl- repeating structures. Defects of genes encoding core glycans and modified core M3 glycans are associated with various congenital diseases, such as muscular dystrophies caused by reduced O-mannosylation of alpha-dystroglycan in skeletal muscles.

Reactions:
- Dolichyl phosphate D-mannose + [Protein]-L-serine => (Man)1 (Ser/Thr)1. Dolichyl phosphate D-mannose + [Protein]-L-serine <=> Dolichyl phosphate + G13027 (R07620, EC 2.4.1.109). Catalysed by dolichyl-phosphate-mannose-protein mannosyltransferase: MAF_10120.
